Phosphatidylglycerophosphatase and protein-tyrosine phosphatase 1 (gene PTPMT1, UniProt Q8WUK0, HMDBP07398, locus 11p11.2); also called PTEN-like phosphatase, Phosphoinositide lipid phosphatase, Protein-tyrosine phosphatase mitochondrial 1 (part 5 of 79)

Organism: Homo sapiens

Pathways:
Cardiolipin Biosynthesis CL(16:1(9Z)/22:6(4Z,7Z,10Z,13Z,16Z,19Z)/22:5(4Z,7Z,10Z,13Z,16Z)/22:5(7Z,10Z,13Z,16Z,19Z)) (SMP27913); Cardiolipin Biosynthesis CL(16:1(9Z)/22:6(4Z,7Z,10Z,13Z,16Z,19Z)/22:5(4Z,7Z,10Z,13Z,16Z)/22:6(4Z,7Z,10Z,13Z,16Z,19Z)) (SMP27914); Cardiolipin Biosynthesis CL(16:1(9Z)/22:6(4Z,7Z,10Z,13Z,16Z,19Z)/22:5(7Z,10Z,13Z,16Z,19Z)/16:1(9Z)) (SMP27915); Cardiolipin Biosynthesis CL(16:1(9Z)/22:6(4Z,7Z,10Z,13Z,16Z,19Z)/22:5(7Z,10Z,13Z,16Z,19Z)/22:5(4Z,7Z,10Z,13Z,16Z)) (SMP27916); Cardiolipin Biosynthesis CL(16:1(9Z)/22:6(4Z,7Z,10Z,13Z,16Z,19Z)/22:5(7Z,10Z,13Z,16Z,19Z)/22:5(7Z,10Z,13Z,16Z,19Z)) (SMP27917); Cardiolipin Biosynthesis CL(16:1(9Z)/22:6(4Z,7Z,10Z,13Z,16Z,19Z)/22:5(7Z,10Z,13Z,16Z,19Z)/22:6(4Z,7Z,10Z,13Z,16Z,19Z)) (SMP27918); Cardiolipin Biosynthesis CL(16:1(9Z)/22:6(4Z,7Z,10Z,13Z,16Z,19Z)/22:6(4Z,7Z,10Z,13Z,16Z,19Z)/16:0) (SMP27919); Cardiolipin Biosynthesis CL(16:1(9Z)/22:6(4Z,7Z,10Z,13Z,16Z,19Z)/22:6(4Z,7Z,10Z,13Z,16Z,19Z)/16:1(9Z)) (SMP27920); Cardiolipin Biosynthesis CL(16:1(9Z)/22:6(4Z,7Z,10Z,13Z,16Z,19Z)/22:6(4Z,7Z,10Z,13Z,16Z,19Z)/18:0) (SMP27921); Cardiolipin Biosynthesis CL(16:1(9Z)/22:6(4Z,7Z,10Z,13Z,16Z,19Z)/22:6(4Z,7Z,10Z,13Z,16Z,19Z)/18:1(11Z)) (SMP27922); Cardiolipin Biosynthesis CL(16:1(9Z)/22:6(4Z,7Z,10Z,13Z,16Z,19Z)/22:6(4Z,7Z,10Z,13Z,16Z,19Z)/18:1(9Z)) (SMP27923); Cardiolipin Biosynthesis CL(16:1(9Z)/22:6(4Z,7Z,10Z,13Z,16Z,19Z)/22:6(4Z,7Z,10Z,13Z,16Z,19Z)/18:2(9Z,12Z)) (SMP27924); Cardiolipin Biosynthesis CL(16:1(9Z)/22:6(4Z,7Z,10Z,13Z,16Z,19Z)/22:6(4Z,7Z,10Z,13Z,16Z,19Z)/20:4(5Z,8Z,11Z,14Z)) (SMP27925); Cardiolipin Biosynthesis CL(16:1(9Z)/22:6(4Z,7Z,10Z,13Z,16Z,19Z)/22:6(4Z,7Z,10Z,13Z,16Z,19Z)/22:5(4Z,7Z,10Z,13Z,16Z)) (SMP27926); Cardiolipin Biosynthesis CL(16:1(9Z)/22:6(4Z,7Z,10Z,13Z,16Z,19Z)/22:6(4Z,7Z,10Z,13Z,16Z,19Z)/22:5(7Z,10Z,13Z,16Z,19Z)) (SMP27927); Cardiolipin Biosynthesis CL(16:1(9Z)/22:6(4Z,7Z,10Z,13Z,16Z,19Z)/22:6(4Z,7Z,10Z,13Z,16Z,19Z)/22:6(4Z,7Z,10Z,13Z,16Z,19Z)) (SMP27928); Cardiolipin Biosynthesis CL(18:0/16:0/16:1(9Z)/16:0) (SMP27929); Cardiolipin Biosynthesis CL(18:0/16:0/16:1(9Z)/16:1(9Z)) (SMP27930); Cardiolipin Biosynthesis CL(18:0/16:0/16:1(9Z)/18:0) (SMP27931); Cardiolipin Biosynthesis CL(18:0/16:0/18:0/16:0) (SMP27932); Cardiolipin Biosynthesis CL(18:0/16:0/18:0/16:1(9Z)) (SMP27933); Cardiolipin Biosynthesis CL(18:0/16:0/18:0/18:0) (SMP27934); Cardiolipin Biosynthesis CL(18:0/16:0/18:0/18:1(11Z)) (SMP27935); Cardiolipin Biosynthesis CL(18:0/16:0/18:0/18:1(9Z)) (SMP27936); Cardiolipin Biosynthesis CL(18:0/16:0/18:0/18:2(9Z,12Z)) (SMP27937); Cardiolipin Biosynthesis CL(18:0/16:0/18:0/20:4(5Z,8Z,11Z,14Z)) (SMP27938); Cardiolipin Biosynthesis CL(18:0/16:0/18:0/22:5(4Z,7Z,10Z,13Z,16Z)) (SMP27939); Cardiolipin Biosynthesis CL(18:0/16:0/18:0/22:5(7Z,10Z,13Z,16Z,19Z)) (SMP27940); Cardiolipin Biosynthesis CL(18:0/16:0/18:0/22:6(4Z,7Z,10Z,13Z,16Z,19Z)) (SMP27941); Cardiolipin Biosynthesis CL(18:0/16:0/18:1(11Z)/16:0) (SMP27942); Cardiolipin Biosynthesis CL(18:0/16:0/18:1(11Z)/18:0) (SMP27943); Cardiolipin Biosynthesis CL(18:0/16:0/18:1(11Z)/18:1(11Z)) (SMP27944); Cardiolipin Biosynthesis CL(18:0/16:0/18:1(11Z)/18:1(9Z)) (SMP27945); Cardiolipin Biosynthesis CL(18:0/16:0/18:1(9Z)/16:0) (SMP27946); Cardiolipin Biosynthesis CL(18:0/16:0/18:1(9Z)/18:0) (SMP27947); Cardiolipin Biosynthesis CL(18:0/16:0/18:1(9Z)/18:1(11Z)) (SMP27948); Cardiolipin Biosynthesis CL(18:0/16:0/18:1(9Z)/18:1(9Z)) (SMP27949); Cardiolipin Biosynthesis CL(18:0/16:0/18:2(9Z,12Z)/16:0) (SMP27950); Cardiolipin Biosynthesis CL(18:0/16:0/18:2(9Z,12Z)/18:0) (SMP27951); Cardiolipin Biosynthesis CL(18:0/16:0/18:2(9Z,12Z)/18:2(9Z,12Z)) (SMP27952); Cardiolipin Biosynthesis CL(18:0/16:0/20:4(5Z,8Z,11Z,14Z)/16:0) (SMP27953); Cardiolipin Biosynthesis CL(18:0/16:0/20:4(5Z,8Z,11Z,14Z)/18:0) (SMP27954); Cardiolipin Biosynthesis CL(18:0/16:0/20:4(5Z,8Z,11Z,14Z)/20:4(5Z,8Z,11Z,14Z)) (SMP27955); Cardiolipin Biosynthesis CL(18:0/16:0/22:5(4Z,7Z,10Z,13Z,16Z)/16:0) (SMP27956); Cardiolipin Biosynthesis CL(18:0/16:0/22:5(4Z,7Z,10Z,13Z,16Z)/18:0) (SMP27957); Cardiolipin Biosynthesis CL(18:0/16:0/22:5(4Z,7Z,10Z,13Z,16Z)/22:5(4Z,7Z,10Z,13Z,16Z)) (SMP27958); Cardiolipin Biosynthesis CL(18:0/16:0/22:5(4Z,7Z,10Z,13Z,16Z)/22:5(7Z,10Z,13Z,16Z,19Z)) (SMP27959); Cardiolipin Biosynthesis CL(18:0/16:0/22:5(7Z,10Z,13Z,16Z,19Z)/16:0) (SMP27960); Cardiolipin Biosynthesis CL(18:0/16:0/22:5(7Z,10Z,13Z,16Z,19Z)/18:0) (SMP27961); Cardiolipin Biosynthesis CL(18:0/16:0/22:5(7Z,10Z,13Z,16Z,19Z)/22:5(4Z,7Z,10Z,13Z,16Z)) (SMP27962); Cardiolipin Biosynthesis CL(18:0/16:0/22:5(7Z,10Z,13Z,16Z,19Z)/22:5(7Z,10Z,13Z,16Z,19Z)) (SMP27963); Cardiolipin Biosynthesis CL(18:0/16:0/22:6(4Z,7Z,10Z,13Z,16Z,19Z)/16:0) (SMP27964); Cardiolipin Biosynthesis CL(18:0/16:0/22:6(4Z,7Z,10Z,13Z,16Z,19Z)/18:0) (SMP27965); Cardiolipin Biosynthesis CL(18:0/16:0/22:6(4Z,7Z,10Z,13Z,16Z,19Z)/22:6(4Z,7Z,10Z,13Z,16Z,19Z)) (SMP27966); Cardiolipin Biosynthesis CL(18:0/16:1(9Z)/16:1(9Z)/16:0) (SMP27967); Cardiolipin Biosynthesis CL(18:0/16:1(9Z)/16:1(9Z)/16:1(9Z)) (SMP27968); Cardiolipin Biosynthesis CL(18:0/16:1(9Z)/16:1(9Z)/18:0) (SMP27969); Cardiolipin Biosynthesis CL(18:0/16:1(9Z)/16:1(9Z)/18:1(11Z)) (SMP27970); Cardiolipin Biosynthesis CL(18:0/16:1(9Z)/16:1(9Z)/18:1(9Z)) (SMP27971); Cardiolipin Biosynthesis CL(18:0/16:1(9Z)/16:1(9Z)/18:2(9Z,12Z)) (SMP27972); Cardiolipin Biosynthesis CL(18:0/16:1(9Z)/16:1(9Z)/20:4(5Z,8Z,11Z,14Z)) (SMP27973); Cardiolipin Biosynthesis CL(18:0/16:1(9Z)/16:1(9Z)/22:5(4Z,7Z,10Z,13Z,16Z)) (SMP27974); Cardiolipin Biosynthesis CL(18:0/16:1(9Z)/16:1(9Z)/22:5(7Z,10Z,13Z,16Z,19Z)) (SMP27975); Cardiolipin Biosynthesis CL(18:0/16:1(9Z)/16:1(9Z)/22:6(4Z,7Z,10Z,13Z,16Z,19Z)) (SMP27976); Cardiolipin Biosynthesis CL(18:0/16:1(9Z)/18:0/16:1(9Z)) (SMP27977); Cardiolipin Biosynthesis CL(18:0/16:1(9Z)/18:0/18:1(11Z)) (SMP27978); Cardiolipin Biosynthesis CL(18:0/16:1(9Z)/18:0/18:1(9Z)) (SMP27979); Cardiolipin Biosynthesis CL(18:0/16:1(9Z)/18:0/18:2(9Z,12Z)) (SMP27980); Cardiolipin Biosynthesis CL(18:0/16:1(9Z)/18:0/20:4(5Z,8Z,11Z,14Z)) (SMP27981); Cardiolipin Biosynthesis CL(18:0/16:1(9Z)/18:0/22:5(4Z,7Z,10Z,13Z,16Z)) (SMP27982); Cardiolipin Biosynthesis CL(18:0/16:1(9Z)/18:0/22:5(7Z,10Z,13Z,16Z,19Z)) (SMP27983); Cardiolipin Biosynthesis CL(18:0/16:1(9Z)/18:0/22:6(4Z,7Z,10Z,13Z,16Z,19Z)) (SMP27984); Cardiolipin Biosynthesis CL(18:0/16:1(9Z)/18:1(11Z)/16:1(9Z)) (SMP27985); Cardiolipin Biosynthesis CL(18:0/16:1(9Z)/18:1(11Z)/18:0) (SMP27986); Cardiolipin Biosynthesis CL(18:0/16:1(9Z)/18:1(11Z)/18:1(11Z)) (SMP27987); Cardiolipin Biosynthesis CL(18:0/16:1(9Z)/18:1(11Z)/18:1(9Z)) (SMP27988); Cardiolipin Biosynthesis CL(18:0/16:1(9Z)/18:1(9Z)/16:1(9Z)) (SMP27989); Cardiolipin Biosynthesis CL(18:0/16:1(9Z)/18:1(9Z)/18:0) (SMP27990); Cardiolipin Biosynthesis CL(18:0/16:1(9Z)/18:1(9Z)/18:1(11Z)) (SMP27991); Cardiolipin Biosynthesis CL(18:0/16:1(9Z)/18:1(9Z)/18:1(9Z)) (SMP27992); Cardiolipin Biosynthesis CL(18:0/16:1(9Z)/18:2(9Z,12Z)/16:1(9Z)) (SMP27993); Cardiolipin Biosynthesis CL(18:0/16:1(9Z)/18:2(9Z,12Z)/18:0) (SMP27994); Cardiolipin Biosynthesis CL(18:0/16:1(9Z)/18:2(9Z,12Z)/18:2(9Z,12Z)) (SMP27995); Cardiolipin Biosynthesis CL(18:0/16:1(9Z)/20:4(5Z,8Z,11Z,14Z)/16:1(9Z)) (SMP27996); Cardiolipin Biosynthesis CL(18:0/16:1(9Z)/20:4(5Z,8Z,11Z,14Z)/18:0) (SMP27997); Cardiolipin Biosynthesis CL(18:0/16:1(9Z)/20:4(5Z,8Z,11Z,14Z)/20:4(5Z,8Z,11Z,14Z)) (SMP27998); Cardiolipin Biosynthesis CL(18:0/16:1(9Z)/22:5(4Z,7Z,10Z,13Z,16Z)/16:1(9Z)) (SMP27999); Cardiolipin Biosynthesis CL(18:0/16:1(9Z)/22:5(4Z,7Z,10Z,13Z,16Z)/18:0) (SMP28000); Cardiolipin Biosynthesis CL(18:0/16:1(9Z)/22:5(4Z,7Z,10Z,13Z,16Z)/22:5(4Z,7Z,10Z,13Z,16Z)) (SMP28001); Cardiolipin Biosynthesis CL(18:0/16:1(9Z)/22:5(4Z,7Z,10Z,13Z,16Z)/22:5(7Z,10Z,13Z,16Z,19Z)) (SMP28002); Cardiolipin Biosynthesis CL(18:0/16:1(9Z)/22:5(7Z,10Z,13Z,16Z,19Z)/16:1(9Z)) (SMP28003); Cardiolipin Biosynthesis CL(18:0/16:1(9Z)/22:5(7Z,10Z,13Z,16Z,19Z)/18:0) (SMP28004); Cardiolipin Biosynthesis CL(18:0/16:1(9Z)/22:5(7Z,10Z,13Z,16Z,19Z)/22:5(4Z,7Z,10Z,13Z,16Z)) (SMP28005); Cardiolipin Biosynthesis CL(18:0/16:1(9Z)/22:5(7Z,10Z,13Z,16Z,19Z)/22:5(7Z,10Z,13Z,16Z,19Z)) (SMP28006); Cardiolipin Biosynthesis CL(18:0/16:1(9Z)/22:6(4Z,7Z,10Z,13Z,16Z,19Z)/16:1(9Z)) (SMP28007); Cardiolipin Biosynthesis CL(18:0/16:1(9Z)/22:6(4Z,7Z,10Z,13Z,16Z,19Z)/18:0) (SMP28008); Cardiolipin Biosynthesis CL(18:0/16:1(9Z)/22:6(4Z,7Z,10Z,13Z,16Z,19Z)/22:6(4Z,7Z,10Z,13Z,16Z,19Z)) (SMP28009); Cardiolipin Biosynthesis CL(18:0/18:0/16:1(9Z)/16:0) (SMP28010); Cardiolipin Biosynthesis CL(18:0/18:0/16:1(9Z)/16:1(9Z)) (SMP28011); Cardiolipin Biosynthesis CL(18:0/18:0/16:1(9Z)/18:0) (SMP28012); Cardiolipin Biosynthesis CL(18:0/18:0/16:1(9Z)/18:1(11Z)) (SMP28013); Cardiolipin Biosynthesis CL(18:0/18:0/16:1(9Z)/18:1(9Z)) (SMP28014); Cardiolipin Biosynthesis CL(18:0/18:0/16:1(9Z)/18:2(9Z,12Z)) (SMP28015); Cardiolipin Biosynthesis CL(18:0/18:0/16:1(9Z)/20:4(5Z,8Z,11Z,14Z)) (SMP28016); Cardiolipin Biosynthesis CL(18:0/18:0/16:1(9Z)/22:5(4Z,7Z,10Z,13Z,16Z)) (SMP28017); Cardiolipin Biosynthesis CL(18:0/18:0/16:1(9Z)/22:5(7Z,10Z,13Z,16Z,19Z)) (SMP28018); Cardiolipin Biosynthesis CL(18:0/18:0/16:1(9Z)/22:6(4Z,7Z,10Z,13Z,16Z,19Z)) (SMP28019); Cardiolipin Biosynthesis CL(18:0/18:0/18:0/16:1(9Z)) (SMP28020); Cardiolipin Biosynthesis CL(18:0/18:0/18:0/18:0) (SMP28021); Cardiolipin Biosynthesis CL(18:0/18:0/18:0/18:1(11Z)) (SMP28022); Cardiolipin Biosynthesis CL(18:0/18:0/18:0/18:1(9Z)) (SMP28023); Cardiolipin Biosynthesis CL(18:0/18:0/18:0/18:2(9Z,12Z)) (SMP28024); Cardiolipin Biosynthesis CL(18:0/18:0/18:0/20:4(5Z,8Z,11Z,14Z)) (SMP28025); Cardiolipin Biosynthesis CL(18:0/18:0/18:0/22:5(4Z,7Z,10Z,13Z,16Z)) (SMP28026); Cardiolipin Biosynthesis CL(18:0/18:0/18:0/22:5(7Z,10Z,13Z,16Z,19Z)) (SMP28027); Cardiolipin Biosynthesis CL(18:0/18:0/18:0/22:6(4Z,7Z,10Z,13Z,16Z,19Z)) (SMP28028); Cardiolipin Biosynthesis CL(18:0/18:0/18:1(11Z)/16:0) (SMP28029); Cardiolipin Biosynthesis CL(18:0/18:0/18:1(11Z)/16:1(9Z)) (SMP28030); Cardiolipin Biosynthesis CL(18:0/18:0/18:1(11Z)/18:0) (SMP28031); Cardiolipin Biosynthesis CL(18:0/18:0/18:1(11Z)/18:1(11Z)) (SMP28032); Cardiolipin Biosynthesis CL(18:0/18:0/18:1(11Z)/18:1(9Z)) (SMP28033); Cardiolipin Biosynthesis CL(18:0/18:0/18:1(11Z)/18:2(9Z,12Z)) (SMP28034); Cardiolipin Biosynthesis CL(18:0/18:0/18:1(11Z)/20:4(5Z,8Z,11Z,14Z)) (SMP28035); Cardiolipin Biosynthesis CL(18:0/18:0/18:1(11Z)/22:5(4Z,7Z,10Z,13Z,16Z)) (SMP28036); Cardiolipin Biosynthesis CL(18:0/18:0/18:1(11Z)/22:5(7Z,10Z,13Z,16Z,19Z)) (SMP28037); Cardiolipin Biosynthesis CL(18:0/18:0/18:1(11Z)/22:6(4Z,7Z,10Z,13Z,16Z,19Z)) (SMP28038); Cardiolipin Biosynthesis CL(18:0/18:0/18:1(9Z)/16:0) (SMP28039); Cardiolipin Biosynthesis CL(18:0/18:0/18:1(9Z)/16:1(9Z)) (SMP28040); Cardiolipin Biosynthesis CL(18:0/18:0/18:1(9Z)/18:0) (SMP28041); Cardiolipin Biosynthesis CL(18:0/18:0/18:1(9Z)/18:1(11Z)) (SMP28042); Cardiolipin Biosynthesis CL(18:0/18:0/18:1(9Z)/18:1(9Z)) (SMP28043); Cardiolipin Biosynthesis CL(18:0/18:0/18:1(9Z)/18:2(9Z,12Z)) (SMP28044); Cardiolipin Biosynthesis CL(18:0/18:0/18:1(9Z)/20:4(5Z,8Z,11Z,14Z)) (SMP28045); Cardiolipin Biosynthesis CL(18:0/18:0/18:1(9Z)/22:5(4Z,7Z,10Z,13Z,16Z)) (SMP28046); Cardiolipin Biosynthesis CL(18:0/18:0/18:1(9Z)/22:5(7Z,10Z,13Z,16Z,19Z)) (SMP28047); Cardiolipin Biosynthesis CL(18:0/18:0/18:1(9Z)/22:6(4Z,7Z,10Z,13Z,16Z,19Z)) (SMP28048); Cardiolipin Biosynthesis CL(18:0/18:0/18:2(9Z,12Z)/16:0) (SMP28049); Cardiolipin Biosynthesis CL(18:0/18:0/18:2(9Z,12Z)/16:1(9Z)) (SMP28050); Cardiolipin Biosynthesis CL(18:0/18:0/18:2(9Z,12Z)/18:0) (SMP28051); Cardiolipin Biosynthesis CL(18:0/18:0/18:2(9Z,12Z)/18:1(11Z)) (SMP28052); Cardiolipin Biosynthesis CL(18:0/18:0/18:2(9Z,12Z)/18:1(9Z)) (SMP28053); Cardiolipin Biosynthesis CL(18:0/18:0/18:2(9Z,12Z)/18:2(9Z,12Z)) (SMP28054); Cardiolipin Biosynthesis CL(18:0/18:0/18:2(9Z,12Z)/20:4(5Z,8Z,11Z,14Z)) (SMP28055); Cardiolipin Biosynthesis CL(18:0/18:0/18:2(9Z,12Z)/22:5(4Z,7Z,10Z,13Z,16Z)) (SMP28056); Cardiolipin Biosynthesis CL(18:0/18:0/18:2(9Z,12Z)/22:5(7Z,10Z,13Z,16Z,19Z)) (SMP28057); Cardiolipin Biosynthesis CL(18:0/18:0/18:2(9Z,12Z)/22:6(4Z,7Z,10Z,13Z,16Z,19Z)) (SMP28058); Cardiolipin Biosynthesis CL(18:0/18:0/20:4(5Z,8Z,11Z,14Z)/16:0) (SMP28059); Cardiolipin Biosynthesis CL(18:0/18:0/20:4(5Z,8Z,11Z,14Z)/16:1(9Z)) (SMP28060); Cardiolipin Biosynthesis CL(18:0/18:0/20:4(5Z,8Z,11Z,14Z)/18:0) (SMP28061); Cardiolipin Biosynthesis CL(18:0/18:0/20:4(5Z,8Z,11Z,14Z)/18:1(11Z)) (SMP28062); Cardiolipin Biosynthesis CL(18:0/18:0/20:4(5Z,8Z,11Z,14Z)/18:1(9Z)) (SMP28063); Cardiolipin Biosynthesis CL(18:0/18:0/20:4(5Z,8Z,11Z,14Z)/18:2(9Z,12Z)) (SMP28064); Cardiolipin Biosynthesis CL(18:0/18:0/20:4(5Z,8Z,11Z,14Z)/20:4(5Z,8Z,11Z,14Z)) (SMP28065); Cardiolipin Biosynthesis CL(18:0/18:0/20:4(5Z,8Z,11Z,14Z)/22:5(4Z,7Z,10Z,13Z,16Z)) (SMP28066); Cardiolipin Biosynthesis CL(18:0/18:0/20:4(5Z,8Z,11Z,14Z)/22:5(7Z,10Z,13Z,16Z,19Z)) (SMP28067); Cardiolipin Biosynthesis CL(18:0/18:0/20:4(5Z,8Z,11Z,14Z)/22:6(4Z,7Z,10Z,13Z,16Z,19Z)) (SMP28068); Cardiolipin Biosynthesis CL(18:0/18:0/22:5(4Z,7Z,10Z,13Z,16Z)/16:0) (SMP28069); Cardiolipin Biosynthesis CL(18:0/18:0/22:5(4Z,7Z,10Z,13Z,16Z)/16:1(9Z)) (SMP28070); Cardiolipin Biosynthesis CL(18:0/18:0/22:5(4Z,7Z,10Z,13Z,16Z)/18:0) (SMP28071); Cardiolipin Biosynthesis CL(18:0/18:0/22:5(4Z,7Z,10Z,13Z,16Z)/18:1(11Z)) (SMP28072); Cardiolipin Biosynthesis CL(18:0/18:0/22:5(4Z,7Z,10Z,13Z,16Z)/18:1(9Z)) (SMP28073); Cardiolipin Biosynthesis CL(18:0/18:0/22:5(4Z,7Z,10Z,13Z,16Z)/18:2(9Z,12Z)) (SMP28074); Cardiolipin Biosynthesis CL(18:0/18:0/22:5(4Z,7Z,10Z,13Z,16Z)/20:4(5Z,8Z,11Z,14Z)) (SMP28075); Cardiolipin Biosynthesis CL(18:0/18:0/22:5(4Z,7Z,10Z,13Z,16Z)/22:5(4Z,7Z,10Z,13Z,16Z)) (SMP28076); Cardiolipin Biosynthesis CL(18:0/18:0/22:5(4Z,7Z,10Z,13Z,16Z)/22:5(7Z,10Z,13Z,16Z,19Z)) (SMP28077); Cardiolipin Biosynthesis CL(18:0/18:0/22:5(4Z,7Z,10Z,13Z,16Z)/22:6(4Z,7Z,10Z,13Z,16Z,19Z)) (SMP28078); Cardiolipin Biosynthesis CL(18:0/18:0/22:5(7Z,10Z,13Z,16Z,19Z)/16:0) (SMP28079); Cardiolipin Biosynthesis CL(18:0/18:0/22:5(7Z,10Z,13Z,16Z,19Z)/16:1(9Z)) (SMP28080); Cardiolipin Biosynthesis CL(18:0/18:0/22:5(7Z,10Z,13Z,16Z,19Z)/18:0) (SMP28081); Cardiolipin Biosynthesis CL(18:0/18:0/22:5(7Z,10Z,13Z,16Z,19Z)/18:1(11Z)) (SMP28082); Cardiolipin Biosynthesis CL(18:0/18:0/22:5(7Z,10Z,13Z,16Z,19Z)/18:1(9Z)) (SMP28083); Cardiolipin Biosynthesis CL(18:0/18:0/22:5(7Z,10Z,13Z,16Z,19Z)/18:2(9Z,12Z)) (SMP28084); Cardiolipin Biosynthesis CL(18:0/18:0/22:5(7Z,10Z,13Z,16Z,19Z)/20:4(5Z,8Z,11Z,14Z)) (SMP28085); Cardiolipin Biosynthesis CL(18:0/18:0/22:5(7Z,10Z,13Z,16Z,19Z)/22:5(4Z,7Z,10Z,13Z,16Z)) (SMP28086); Cardiolipin Biosynthesis CL(18:0/18:0/22:5(7Z,10Z,13Z,16Z,19Z)/22:5(7Z,10Z,13Z,16Z,19Z)) (SMP28087); Cardiolipin Biosynthesis CL(18:0/18:0/22:5(7Z,10Z,13Z,16Z,19Z)/22:6(4Z,7Z,10Z,13Z,16Z,19Z)) (SMP28088); Cardiolipin Biosynthesis CL(18:0/18:0/22:6(4Z,7Z,10Z,13Z,16Z,19Z)/16:0) (SMP28089); Cardiolipin Biosynthesis CL(18:0/18:0/22:6(4Z,7Z,10Z,13Z,16Z,19Z)/16:1(9Z)) (SMP28090); Cardiolipin Biosynthesis CL(18:0/18:0/22:6(4Z,7Z,10Z,13Z,16Z,19Z)/18:0) (SMP28091); Cardiolipin Biosynthesis CL(18:0/18:0/22:6(4Z,7Z,10Z,13Z,16Z,19Z)/18:1(11Z)) (SMP28092); Cardiolipin Biosynthesis CL(18:0/18:0/22:6(4Z,7Z,10Z,13Z,16Z,19Z)/18:1(9Z)) (SMP28093); Cardiolipin Biosynthesis CL(18:0/18:0/22:6(4Z,7Z,10Z,13Z,16Z,19Z)/18:2(9Z,12Z)) (SMP28094); Cardiolipin Biosynthesis CL(18:0/18:0/22:6(4Z,7Z,10Z,13Z,16Z,19Z)/20:4(5Z,8Z,11Z,14Z)) (SMP28095); Cardiolipin Biosynthesis CL(18:0/18:0/22:6(4Z,7Z,10Z,13Z,16Z,19Z)/22:5(4Z,7Z,10Z,13Z,16Z)) (SMP28096); Cardiolipin Biosynthesis CL(18:0/18:0/22:6(4Z,7Z,10Z,13Z,16Z,19Z)/22:5(7Z,10Z,13Z,16Z,19Z)) (SMP28097); Cardiolipin Biosynthesis CL(18:0/18:0/22:6(4Z,7Z,10Z,13Z,16Z,19Z)/22:6(4Z,7Z,10Z,13Z,16Z,19Z)) (SMP28098); Cardiolipin Biosynthesis CL(18:0/18:1(11Z)/16:1(9Z)/16:1(9Z)) (SMP28099); Cardiolipin Biosynthesis CL(18:0/18:1(11Z)/16:1(9Z)/18:0) (SMP28100); Cardiolipin Biosynthesis CL(18:0/18:1(11Z)/16:1(9Z)/18:1(11Z)) (SMP28101); Cardiolipin Biosynthesis CL(18:0/18:1(11Z)/16:1(9Z)/18:1(9Z)) (SMP28102); Cardiolipin Biosynthesis CL(18:0/18:1(11Z)/18:0/18:1(11Z)) (SMP28103); Cardiolipin Biosynthesis CL(18:0/18:1(11Z)/18:0/18:1(9Z)) (SMP28104); Cardiolipin Biosynthesis CL(18:0/18:1(11Z)/18:0/18:2(9Z,12Z)) (SMP28105); Cardiolipin Biosynthesis CL(18:0/18:1(11Z)/18:0/20:4(5Z,8Z,11Z,14Z)) (SMP28106); Cardiolipin Biosynthesis CL(18:0/18:1(11Z)/18:0/22:5(4Z,7Z,10Z,13Z,16Z)) (SMP28107); Cardiolipin Biosynthesis CL(18:0/18:1(11Z)/18:0/22:5(7Z,10Z,13Z,16Z,19Z)) (SMP28108); Cardiolipin Biosynthesis CL(18:0/18:1(11Z)/18:0/22:6(4Z,7Z,10Z,13Z,16Z,19Z)) (SMP28109); Cardiolipin Biosynthesis CL(18:0/18:1(11Z)/18:1(11Z)/16:0) (SMP28110); Cardiolipin Biosynthesis CL(18:0/18:1(11Z)/18:1(11Z)/16:1(9Z)) (SMP28111); Cardiolipin Biosynthesis CL(18:0/18:1(11Z)/18:1(11Z)/18:0) (SMP28112); Cardiolipin Biosynthesis CL(18:0/18:1(11Z)/18:1(11Z)/18:1(11Z)) (SMP28113); Cardiolipin Biosynthesis CL(18:0/18:1(11Z)/18:1(11Z)/18:1(9Z)) (SMP28114); Cardiolipin Biosynthesis CL(18:0/18:1(11Z)/18:1(11Z)/18:2(9Z,12Z)) (SMP28115); Cardiolipin Biosynthesis CL(18:0/18:1(11Z)/18:1(11Z)/20:4(5Z,8Z,11Z,14Z)) (SMP28116); Cardiolipin Biosynthesis CL(18:0/18:1(11Z)/18:1(11Z)/22:5(4Z,7Z,10Z,13Z,16Z)) (SMP28117); Cardiolipin Biosynthesis CL(18:0/18:1(11Z)/18:1(11Z)/22:5(7Z,10Z,13Z,16Z,19Z)) (SMP28118); Cardiolipin Biosynthesis CL(18:0/18:1(11Z)/18:1(11Z)/22:6(4Z,7Z,10Z,13Z,16Z,19Z)) (SMP28119); Cardiolipin Biosynthesis CL(18:0/18:1(11Z)/18:1(9Z)/16:0) (SMP28120); Cardiolipin Biosynthesis CL(18:0/18:1(11Z)/18:1(9Z)/16:1(9Z)) (SMP28121); Cardiolipin Biosynthesis CL(18:0/18:1(11Z)/18:1(9Z)/18:0) (SMP28122); Cardiolipin Biosynthesis CL(18:0/18:1(11Z)/18:1(9Z)/18:1(11Z)) (SMP28123); Cardiolipin Biosynthesis CL(18:0/18:1(11Z)/18:1(9Z)/18:1(9Z)) (SMP28124); Cardiolipin Biosynthesis CL(18:0/18:1(11Z)/18:1(9Z)/18:2(9Z,12Z)) (SMP28125); Cardiolipin Biosynthesis CL(18:0/18:1(11Z)/18:1(9Z)/20:4(5Z,8Z,11Z,14Z)) (SMP28126); Cardiolipin Biosynthesis CL(18:0/18:1(11Z)/18:1(9Z)/22:5(4Z,7Z,10Z,13Z,16Z)) (SMP28127); Cardiolipin Biosynthesis CL(18:0/18:1(11Z)/18:1(9Z)/22:5(7Z,10Z,13Z,16Z,19Z)) (SMP28128); Cardiolipin Biosynthesis CL(18:0/18:1(11Z)/18:1(9Z)/22:6(4Z,7Z,10Z,13Z,16Z,19Z)) (SMP28129); Cardiolipin Biosynthesis CL(18:0/18:1(11Z)/18:2(9Z,12Z)/18:0) (SMP28130); Cardiolipin Biosynthesis CL(18:0/18:1(11Z)/18:2(9Z,12Z)/18:1(11Z)) (SMP28131); Cardiolipin Biosynthesis CL(18:0/18:1(11Z)/18:2(9Z,12Z)/18:1(9Z)) (SMP28132); Cardiolipin Biosynthesis CL(18:0/18:1(11Z)/18:2(9Z,12Z)/18:2(9Z,12Z)) (SMP28133); Cardiolipin Biosynthesis CL(18:0/18:1(11Z)/20:4(5Z,8Z,11Z,14Z)/18:0) (SMP28134); Cardiolipin Biosynthesis CL(18:0/18:1(11Z)/20:4(5Z,8Z,11Z,14Z)/18:1(11Z)) (SMP28135); Cardiolipin Biosynthesis CL(18:0/18:1(11Z)/20:4(5Z,8Z,11Z,14Z)/18:1(9Z)) (SMP28136); Cardiolipin Biosynthesis CL(18:0/18:1(11Z)/20:4(5Z,8Z,11Z,14Z)/20:4(5Z,8Z,11Z,14Z)) (SMP28137); Cardiolipin Biosynthesis CL(18:0/18:1(11Z)/22:5(4Z,7Z,10Z,13Z,16Z)/18:0) (SMP28138); Cardiolipin Biosynthesis CL(18:0/18:1(11Z)/22:5(4Z,7Z,10Z,13Z,16Z)/18:1(11Z)) (SMP28139); Cardiolipin Biosynthesis CL(18:0/18:1(11Z)/22:5(4Z,7Z,10Z,13Z,16Z)/18:1(9Z)) (SMP28140); Cardiolipin Biosynthesis CL(18:0/18:1(11Z)/22:5(4Z,7Z,10Z,13Z,16Z)/22:5(4Z,7Z,10Z,13Z,16Z)) (SMP28141); Cardiolipin Biosynthesis CL(18:0/18:1(11Z)/22:5(4Z,7Z,10Z,13Z,16Z)/22:5(7Z,10Z,13Z,16Z,19Z)) (SMP28142); Cardiolipin Biosynthesis CL(18:0/18:1(11Z)/22:5(7Z,10Z,13Z,16Z,19Z)/18:0) (SMP28143); Cardiolipin Biosynthesis CL(18:0/18:1(11Z)/22:5(7Z,10Z,13Z,16Z,19Z)/18:1(11Z)) (SMP28144); Cardiolipin Biosynthesis CL(18:0/18:1(11Z)/22:5(7Z,10Z,13Z,16Z,19Z)/18:1(9Z)) (SMP28145); Cardiolipin Biosynthesis CL(18:0/18:1(11Z)/22:5(7Z,10Z,13Z,16Z,19Z)/22:5(4Z,7Z,10Z,13Z,16Z)) (SMP28146); Cardiolipin Biosynthesis CL(18:0/18:1(11Z)/22:5(7Z,10Z,13Z,16Z,19Z)/22:5(7Z,10Z,13Z,16Z,19Z)) (SMP28147); Cardiolipin Biosynthesis CL(18:0/18:1(11Z)/22:6(4Z,7Z,10Z,13Z,16Z,19Z)/18:0) (SMP28148); Cardiolipin Biosynthesis CL(18:0/18:1(11Z)/22:6(4Z,7Z,10Z,13Z,16Z,19Z)/18:1(11Z)) (SMP28149); Cardiolipin Biosynthesis CL(18:0/18:1(11Z)/22:6(4Z,7Z,10Z,13Z,16Z,19Z)/18:1(9Z)) (SMP28150); Cardiolipin Biosynthesis CL(18:0/18:1(11Z)/22:6(4Z,7Z,10Z,13Z,16Z,19Z)/22:6(4Z,7Z,10Z,13Z,16Z,19Z)) (SMP28151); Cardiolipin Biosynthesis CL(18:0/18:1(9Z)/16:1(9Z)/16:1(9Z)) (SMP28152); Cardiolipin Biosynthesis CL(18:0/18:1(9Z)/16:1(9Z)/18:0) (SMP28153); Cardiolipin Biosynthesis CL(18:0/18:1(9Z)/16:1(9Z)/18:1(11Z)) (SMP28154); Cardiolipin Biosynthesis CL(18:0/18:1(9Z)/16:1(9Z)/18:1(9Z)) (SMP28155); Cardiolipin Biosynthesis CL(18:0/18:1(9Z)/18:0/18:1(9Z)) (SMP28156); Cardiolipin Biosynthesis CL(18:0/18:1(9Z)/18:0/18:2(9Z,12Z)) (SMP28157); Cardiolipin Biosynthesis CL(18:0/18:1(9Z)/18:0/20:4(5Z,8Z,11Z,14Z)) (SMP28158); Cardiolipin Biosynthesis CL(18:0/18:1(9Z)/18:0/22:5(4Z,7Z,10Z,13Z,16Z)) (SMP28159); Cardiolipin Biosynthesis CL(18:0/18:1(9Z)/18:0/22:5(7Z,10Z,13Z,16Z,19Z)) (SMP28160); Cardiolipin Biosynthesis CL(18:0/18:1(9Z)/18:0/22:6(4Z,7Z,10Z,13Z,16Z,19Z)) (SMP28161); Cardiolipin Biosynthesis CL(18:0/18:1(9Z)/18:1(11Z)/16:0) (SMP28162); Cardiolipin Biosynthesis CL(18:0/18:1(9Z)/18:1(11Z)/16:1(9Z)) (SMP28163); Cardiolipin Biosynthesis CL(18:0/18:1(9Z)/18:1(11Z)/18:0) (SMP28164); Cardiolipin Biosynthesis CL(18:0/18:1(9Z)/18:1(11Z)/18:1(11Z)) (SMP28165); Cardiolipin Biosynthesis CL(18:0/18:1(9Z)/18:1(11Z)/18:1(9Z)) (SMP28166); Cardiolipin Biosynthesis CL(18:0/18:1(9Z)/18:1(11Z)/18:2(9Z,12Z)) (SMP28167); Cardiolipin Biosynthesis CL(18:0/18:1(9Z)/18:1(11Z)/20:4(5Z,8Z,11Z,14Z)) (SMP28168); Cardiolipin Biosynthesis CL(18:0/18:1(9Z)/18:1(11Z)/22:5(4Z,7Z,10Z,13Z,16Z)) (SMP28169); Cardiolipin Biosynthesis CL(18:0/18:1(9Z)/18:1(11Z)/22:5(7Z,10Z,13Z,16Z,19Z)) (SMP28170); Cardiolipin Biosynthesis CL(18:0/18:1(9Z)/18:1(11Z)/22:6(4Z,7Z,10Z,13Z,16Z,19Z)) (SMP28171); Cardiolipin Biosynthesis CL(18:0/18:1(9Z)/18:1(9Z)/16:0) (SMP28172); Cardiolipin Biosynthesis CL(18:0/18:1(9Z)/18:1(9Z)/16:1(9Z)) (SMP28173); Cardiolipin Biosynthesis CL(18:0/18:1(9Z)/18:1(9Z)/18:0) (SMP28174); Cardiolipin Biosynthesis CL(18:0/18:1(9Z)/18:1(9Z)/18:1(11Z)) (SMP28175); Cardiolipin Biosynthesis CL(18:0/18:1(9Z)/18:1(9Z)/18:1(9Z)) (SMP28176); Cardiolipin Biosynthesis CL(18:0/18:1(9Z)/18:1(9Z)/18:2(9Z,12Z)) (SMP28177); Cardiolipin Biosynthesis CL(18:0/18:1(9Z)/18:1(9Z)/20:4(5Z,8Z,11Z,14Z)) (SMP28178); Cardiolipin Biosynthesis CL(18:0/18:1(9Z)/18:1(9Z)/22:5(4Z,7Z,10Z,13Z,16Z)) (SMP28179); Cardiolipin Biosynthesis CL(18:0/18:1(9Z)/18:1(9Z)/22:5(7Z,10Z,13Z,16Z,19Z)) (SMP28180); Cardiolipin Biosynthesis CL(18:0/18:1(9Z)/18:1(9Z)/22:6(4Z,7Z,10Z,13Z,16Z,19Z)) (SMP28181); Cardiolipin Biosynthesis CL(18:0/18:1(9Z)/18:2(9Z,12Z)/18:0) (SMP28182); Cardiolipin Biosynthesis CL(18:0/18:1(9Z)/18:2(9Z,12Z)/18:1(11Z)) (SMP28183); Cardiolipin Biosynthesis CL(18:0/18:1(9Z)/18:2(9Z,12Z)/18:1(9Z)) (SMP28184); Cardiolipin Biosynthesis CL(18:0/18:1(9Z)/18:2(9Z,12Z)/18:2(9Z,12Z)) (SMP28185); Cardiolipin Biosynthesis CL(18:0/18:1(9Z)/20:4(5Z,8Z,11Z,14Z)/18:0) (SMP28186); Cardiolipin Biosynthesis CL(18:0/18:1(9Z)/20:4(5Z,8Z,11Z,14Z)/18:1(11Z)) (SMP28187); Cardiolipin Biosynthesis CL(18:0/18:1(9Z)/20:4(5Z,8Z,11Z,14Z)/18:1(9Z)) (SMP28188); Cardiolipin Biosynthesis CL(18:0/18:1(9Z)/20:4(5Z,8Z,11Z,14Z)/20:4(5Z,8Z,11Z,14Z)) (SMP28189); Cardiolipin Biosynthesis CL(18:0/18:1(9Z)/22:5(4Z,7Z,10Z,13Z,16Z)/18:0) (SMP28190); Cardiolipin Biosynthesis CL(18:0/18:1(9Z)/22:5(4Z,7Z,10Z,13Z,16Z)/18:1(11Z)) (SMP28191); Cardiolipin Biosynthesis CL(18:0/18:1(9Z)/22:5(4Z,7Z,10Z,13Z,16Z)/18:1(9Z)) (SMP28192)